Phosphatidylethanolamine Biosynthesis PE(PGD1/14:0) (SMP0127635, PW129254)

Organism: Homo sapiens
Category: Metabolite Pathway / Metabolic

Description
Phosphatidylethanolamines (PE) are a class of phospholipids that incorporate a phosphoric acid headgroup into a diacylglycerol backbone. They are the second most abundant phospholipid in eukaryotic cell membranes, and contrary to phosphatidylcholine, it is concentrated with phosphatidylserine in the cell membrane's inner leaflet. In Homo sapiens, there exist two phosphatidylethanolamine biosynthesis pathways. In the visualization, all enzymes that are dark green in colour are membrane-localized. The first pathway synthesizes phosphatidylethanolamine from ethanolamine via the Kennedy pathway. First, the cytosol-localized enzyme choline/ethanolamine kinase catalyzes the conversion of choline into phosphocholine. Second, choline-phosphate cytidylyltransferase, localized to the endoplasmic reticulum membrane, catalyzes the conversion of phosphocholine to CDP-choline. Last, choline/ethanolaminephosphotransferase catalyzes phosphatidylcholine biosynthesis from CDP-choline. It requires either magnesium or manganese ions as cofactors. Phosphatidylethanolamine is also synthesized from phosphatidylserine at the mitochondrial inner membrane by phosphatidylserine decarboxylase. Phosphatidylserine, itself, is synthesized using a base-exchange reaction with phosphatidylcholine. This reaction is catalyzed by phosphatidylserine synthase which is located in the endoplasmic reticulum membrane.

Proteins
Choline/ethanolamine kinase (CHKB, Q9Y259); Ethanolamine-phosphate cytidylyltransferase (PCYT2, Q99447); PhosphatidylSerine SYnthase; Choline/EthanolaminePhosphoTransferase

Genes in the diagram
CHKA, PTDSS1, PISD, CEPT1

Metabolites
Adenosine diphosphate; Adenosine triphosphate; Carbon dioxide; CDP-ethanolamine; Choline; Cytidine monophosphate; Cytidine triphosphate; Ethanolamine; Hydrogen Ion; L-Serine; O-Phosphoethanolamine; Phosphatidylcholine; Pyrophosphate

Reactions among these elements
1. Ethanolamine + Adenosine triphosphate => O-Phosphoethanolamine + Adenosine diphosphate + Hydrogen Ion; enzyme: Choline/ethanolamine kinase (CHKA)
2. Cytidine triphosphate + O-Phosphoethanolamine => Pyrophosphate + CDP-ethanolamine; enzyme: Ethanolamine-phosphate cytidylyltransferase (PCYT2)

References
PMID 22791820, PMID 10893425, PMID 19915674, PMID 1618328, PMID 16554811, PMID 15489334, PMID 9083101, PMID 14702039